sucrose degradation IV (sucrose phosphorylase) in an organism or community that the file does not name
Subsystem of Pelethosoma_merdigallinarum_corn_gapFilled_adapted (ParkinsonLab/Chicken_microbiome), a genome-scale metabolic model of an organism or community that the file does not name. It holds 5 reactions and 1 gene.
The model file names no subsystems; reactions are grouped by the subsystem or pathway that their identifiers have in BiGG, VMH, KEGG or MetaCyc, so a group may be only a fragment of its pathway.

1. alpha-D-Glucose 1-phosphate 1,6-phosphomutase (rxn00704_c0), EC 5.4.2.2, 2.7.5.1
   Glucose-1-phosphate <=> D-glucose-6-phosphate  (cytosol)
   Genes: k141_358_7366_6029

2. D-Ribose 1,5-phosphomutase (rxn00778_c0), EC 5.4.2.2, 2.7.5.1
   Ribose 1-phosphate <=> ribose-5-phosphate  (cytosol)
   Genes: k141_358_7366_6029

3. alpha-D-Hexose 1-phosphate 1,6-phosphomutase (rxn02379_c0), EC 5.4.2.2, 2.7.5.1
   alpha-D-Hexose 1-phosphate <=> alpha-D-Hexose 6-phosphate  (cytosol)
   Genes: k141_358_7366_6029

4. alpha-D-glucose 1,6-phosphomutase (rxn12204_c0), EC 5.4.2.2, 2.7.5.1
   Glucose-1-phosphate <=> beta-D-Glucose 6-phosphate  (cytosol)
   Genes: k141_358_7366_6029

5. D-Ribose 1,5-phosphomutase (rxn15115_c0), EC 5.4.2.2, 2.7.5.1
   Ribose 1-phosphate <=> alpha-D-Ribose 5-phosphate  (cytosol)
   Genes: k141_358_7366_6029